One subsystem of Path2Models BMID000000141164, a genome-scale metabolic model of Francisella tularensis subsp. tularensis (strain FSC 198): 5 reactions and 5 genes.
The model assigns no subsystems; reactions are grouped by the KEGG pathway of their KEGG reaction, so a group may be only a fragment of its pathway. Arrows are two-way because the pipeline did not curate directions.

1. L-Aspartate-4-semialdehyde:NADP+ oxidoreductase (phosphorylating), EC 1.2.1.11
   H(+) + 4-phosphonato-L-aspartic acid(2-) + NADPH <=> L-aspartate 4-semialdehyde + NADP(+) + phosphate  (intracellular)
   Genes: FTF0425c

2. UDP-N-acetylmuramoyl-L-alanyl-D-glutamyl-meso-2,6-diaminoheptanedioate:D-alanyl-D-alanine ligase(ADP-forming), EC 6.3.2.10, 6.3.2.15
   H(+) + UDP-N-acetylmuramoyl-L-alanyl-D-glutamyl-6-carboxy-L-lysyl-D-alanyl-D-alanine + ADP + phosphate <=> UDP-N-acetylmuramoyl-L-alanyl-D-gamma-glutamyl-meso-2,6-diaminoheptanedioate(4-) + ATP + D-alanyl-D-alanine  (intracellular)
   Genes: FTF0422

3. UDP-N-acetylmuramoyl-L-alanyl-D-glutamate:(L)-meso-2,6-diaminoheptanedioate gamma-ligase (ADP-forming), EC 6.3.2.13
   H(+) + UDP-N-acetylmuramoyl-L-alanyl-D-gamma-glutamyl-meso-2,6-diaminoheptanedioate(4-) + ADP + phosphate <=> ATP + meso-2,6-diaminopimelic acid dizwitterion + UDP-N-acetylmuramoyl-L-alanyl-D-glutamate(4-)  (intracellular)
   Genes: FTF0420

4. meso-2,6-diaminoheptanedioate carboxy-lyase (L-lysine-forming), EC 4.1.1.20
   H(+) + meso-2,6-diaminopimelic acid dizwitterion <=> CO(2) + L-lysinium(1+)  (intracellular)
   Genes: FTF0027c

5. 2-Hydroxybutane-1,2,4-tricarboxylate hydro-lyase, EC 4.2.1.114, 4.2.1.36, 4.2.1.79
   H2O + but-1-ene-1,2,4-tricarboxylate <=> (2R)-homocitrate  (intracellular)
   Genes: FTF0087

Genes: FTF0425c, FTF0422, FTF0027c, FTF0420, FTF0087

Subsystem: Lysine biosynthesis